Metabolic pathways - Archaeoglobus fulgidus DSM 4304 (part 2 of 4)
KEGG pathway afu01100
Organism: Archaeoglobus fulgidus DSM 4304 (Prokaryotes > Archaea > Methanobacteriota > Archaeoglobus)
Projected from a reference pathway through KEGG orthologs, so not all of it need apply to this organism.

beta-Oxidation (module M00087, partly present):
Step 12: 3-Oxododecanoyl-CoA <=> Decanoyl-CoA + Acetyl-CoA. Decanoyl-CoA + Acetyl-CoA <=> CoA + 3-Oxododecanoyl-CoA (R04742, EC 2.3.1.16). Catalysed by acetyl-CoA acyltransferase: AF_1028, AF_1291, AF_2243.
Step 13: Decanoyl-CoA <=> trans-Dec-2-enoyl-CoA. Decanoyl-CoA + FAD <=> trans-Dec-2-enoyl-CoA + FADH2 (R04754, EC 1.3.8.7). Catalysed by acyl-CoA dehydrogenase: AF_0498, AF_0964.
Step 14: trans-Dec-2-enoyl-CoA <=> (S)-Hydroxydecanoyl-CoA. Reaction R04744. No gene is listed for this step.
Step 15: (S)-Hydroxydecanoyl-CoA <=> 3-Oxodecanoyl-CoA. Reaction R04743. No gene is listed for this step.
Step 16: 3-Oxodecanoyl-CoA <=> Octanoyl-CoA + Acetyl-CoA. Octanoyl-CoA + Acetyl-CoA <=> CoA + 3-Oxodecanoyl-CoA (R03778, EC 2.3.1.16). Catalysed by acetyl-CoA acyltransferase: AF_1028, AF_1291, AF_2243.
Step 17: Octanoyl-CoA <=> trans-Oct-2-enoyl-CoA. Octanoyl-CoA + FAD <=> trans-Oct-2-enoyl-CoA + FADH2 (R03777, EC 1.3.8.7). Catalysed by acyl-CoA dehydrogenase: AF_0498, AF_0964.
Step 18: trans-Oct-2-enoyl-CoA <=> (S)-3-Hydroxyoctanoyl-CoA. Reaction R04746. No gene is listed for this step.
Step 19: (S)-3-Hydroxyoctanoyl-CoA <=> 3-Oxooctanoyl-CoA. Reaction R04745. No gene is listed for this step.
Step 20: 3-Oxooctanoyl-CoA <=> Hexanoyl-CoA + Acetyl-CoA. Hexanoyl-CoA + Acetyl-CoA <=> CoA + 3-Oxooctanoyl-CoA (R04747, EC 2.3.1.16). Catalysed by acetyl-CoA acyltransferase: AF_1028, AF_1291, AF_2243.
Step 21: Hexanoyl-CoA <=> trans-Hex-2-enoyl-CoA. Hexanoyl-CoA + FAD <=> trans-Hex-2-enoyl-CoA + FADH2 (R04751, EC 1.3.8.7). Catalysed by acyl-CoA dehydrogenase: AF_0498, AF_0964.
Step 22: trans-Hex-2-enoyl-CoA <=> (S)-Hydroxyhexanoyl-CoA. Reaction R04749. No gene is listed for this step.
Step 23: (S)-Hydroxyhexanoyl-CoA <=> 3-Oxohexanoyl-CoA. Reaction R04748. No gene is listed for this step.
Step 24: 3-Oxohexanoyl-CoA <=> Butanoyl-CoA + Acetyl-CoA. Acetyl-CoA + Butanoyl-CoA <=> CoA + 3-Oxohexanoyl-CoA (R01177, EC 2.3.1.16, 2.3.1.9). Catalysed by acetyl-CoA C-acetyltransferase: AF_0018, AF_0133, AF_0283, AF_0438, AF_0968, AF_2416; acetyl-CoA acyltransferase: AF_1028, AF_1291, AF_2243.
Step 25: Butanoyl-CoA <=> Crotonoyl-CoA. Butanoyl-CoA + FAD <=> FADH2 + Crotonoyl-CoA (R01175, EC 1.3.8.7). Catalysed by acyl-CoA dehydrogenase: AF_0498, AF_0964.
Step 26: Crotonoyl-CoA <=> (S)-3-Hydroxybutanoyl-CoA. (S)-3-Hydroxybutanoyl-CoA <=> Crotonoyl-CoA + H2O (R03026, EC 4.2.1.150, 4.2.1.17). Catalysed by short-chain-enoyl-CoA hydratase: AF_0435; enoyl-CoA hydratase / 3-hydroxyacyl-CoA dehydrogenase: AF_0017, AF_0285, AF_1025, AF_1122, AF_2273.
Step 27: (S)-3-Hydroxybutanoyl-CoA <=> Acetoacetyl-CoA. (S)-3-Hydroxybutanoyl-CoA + NAD+ <=> Acetoacetyl-CoA + NADH + H+ (R01975, EC 1.1.1.35). Catalysed by enoyl-CoA hydratase / 3-hydroxyacyl-CoA dehydrogenase: AF_0017, AF_0285, AF_1025, AF_1122, AF_2273.
Step 28: Acetoacetyl-CoA <=> Acetyl-CoA. Reaction R00238 (AF_0018, AF_0133, AF_0283, AF_0438, AF_0968, AF_2416, AF_1028, AF_1291, AF_2243), as in step 1 of module M00849.

Dicarboxylate-hydroxybutyrate cycle (module M00374, partly present):
Step 1: Acetyl-CoA <=> Pyruvate. 2 Reduced ferredoxin + Acetyl-CoA + CO2 + 2 H+ <=> 2 Oxidized ferredoxin + Pyruvate + CoA (R01196, EC 1.2.7.1, 1.2.7.11). Catalysed by pyruvate ferredoxin oxidoreductase alpha subunit: AF_1701, AF_2053; pyruvate ferredoxin oxidoreductase beta subunit: AF_1702, AF_2052; pyruvate ferredoxin oxidoreductase delta subunit: AF_1700, AF_2054; pyruvate ferredoxin oxidoreductase gamma subunit: AF_1699, AF_2055; 2-oxoglutarate/2-oxoacid ferredoxin oxidoreductase subunit alpha: AF_0469, AF_0749; 2-oxoglutarate/2-oxoacid ferredoxin oxidoreductase subunit beta: AF_0468, AF_0750.
Step 2: Pyruvate <=> Phosphoenolpyruvate. ATP + Pyruvate + H2O <=> AMP + Phosphoenolpyruvate + Orthophosphate (R00199, EC 2.7.9.2). Catalysed by pyruvate, water dikinase: AF_0710.
Step 3: Phosphoenolpyruvate <=> Oxaloacetate. Orthophosphate + Oxaloacetate <=> H2O + Phosphoenolpyruvate + CO2 (R00345, EC 4.1.1.31). Catalysed by phosphoenolpyruvate carboxylase: AF_1486.
Step 4: Oxaloacetate <=> (S)-Malate. Reaction R00342 (AF_0855), as in step 7 of module M00011.
Step 5: (S)-Malate <=> Fumarate. Reaction R01082 (AF_1099, AF_1098), as in step 6 of module M00011.
Step 6: Fumarate <=> Succinate. Reaction R02164 (AF_0681, AF_0682, AF_0683, AF_0684), as in step 5 of module M00011.
Step 7: Succinate <=> Succinyl-CoA. Reaction R00405 (AF_1539, AF_2185, AF_1540, AF_2186), as in step 4 of module M00011.
Step 8: Succinyl-CoA <=> Succinate semialdehyde. Reaction R09280. No gene is listed for this step.
Step 9: Succinate semialdehyde <=> 4-Hydroxybutanoic acid. Reaction R09281. No gene is listed for this step.
Step 10: 4-Hydroxybutanoic acid <=> 4-Hydroxybutyryl-CoA. 4-Hydroxybutanoic acid + ATP + CoA <=> 4-Hydroxybutyryl-CoA + AMP + Diphosphate (R09279, EC 6.2.1.40). Catalysed by 4-hydroxybutyrate---CoA ligase (AMP-forming): AF_1287.
Step 11: 4-Hydroxybutyryl-CoA <=> Crotonoyl-CoA. 4-Hydroxybutyryl-CoA <=> Crotonoyl-CoA + H2O (R10782, EC 4.2.1.120). Catalysed by 4-hydroxybutyryl-CoA dehydratase / vinylacetyl-CoA-Delta-isomerase: AF_0333, AF_1027.
Step 12: Crotonoyl-CoA <=> (S)-3-Hydroxybutanoyl-CoA. Reaction R03026 (AF_0435, AF_0017, AF_0285, AF_1025, AF_1122, AF_2273), as in step 26 of module M00087.
Step 13: (S)-3-Hydroxybutanoyl-CoA <=> Acetoacetyl-CoA. Reaction R01975 (AF_0017, AF_0285, AF_1025, AF_1122, AF_2273), as in step 27 of module M00087.
Step 14: Acetoacetyl-CoA <=> Acetyl-CoA. Reaction R00238 (AF_0018, AF_0133, AF_0283, AF_0438, AF_0968, AF_2416, AF_1028, AF_1291, AF_2243), as in step 1 of module M00849.

Cobalamin biosynthesis, anaerobic, uroporphyrinogen III => sirohydrochlorin => cobyrinate a,c-diamide (module M00924, partly present):
Step 1: Uroporphyrinogen III <=> Precorrin 2. 2 S-Adenosyl-L-methionine + Uroporphyrinogen III <=> 2 S-Adenosyl-L-homocysteine + Precorrin 2 (R03194, EC 2.1.1.107). Catalysed by uroporphyrin-III C-methyltransferase: AF_0422, AF_1243.
Step 2: Precorrin 2 <=> Sirohydrochlorin. Precorrin 2 + NAD+ <=> Sirohydrochlorin + NADH + H+ (R03947, EC 1.3.1.76). Catalysed by precorrin-2 dehydrogenase: AF_1592.
Step 3: Sirohydrochlorin <=> Cobalt-sirohydrochlorin. Sirohydrochlorin + Cobalt ion <=> Cobalt-sirohydrochlorin + 2 H+ (R05807, EC 4.99.1.3). Catalysed by sirohydrochlorin cobaltochelatase: AF_0721.
Step 4: Cobalt-sirohydrochlorin <=> Cobalt-factor III. Cobalt-sirohydrochlorin + S-Adenosyl-L-methionine <=> Cobalt-factor III + S-Adenosyl-L-homocysteine (R05808, EC 2.1.1.151). Catalysed by precorrin-2/cobalt-factor-2 C20-methyltransferase: AF_0727.
Step 5: Cobalt-factor III <=> Cobalt-precorrin 4. S-Adenosyl-L-methionine + Cobalt-factor III + Reduced acceptor <=> S-Adenosyl-L-homocysteine + Cobalt-precorrin 4 + Acceptor (R11580, EC 2.1.1.272). Catalysed by precorrin-3B C17-methyltransferase / cobalt-factor III methyltransferase: AF_0724.
Step 6: Cobalt-precorrin 4 <=> Cobalt-precorrin 5A. Cobalt-precorrin 4 + S-Adenosyl-L-methionine <=> Cobalt-precorrin 5A + S-Adenosyl-L-homocysteine (R05810, EC 2.1.1.271). Catalysed by precorrin-4/cobalt-precorrin-4 C11-methyltransferase: AF_0726.
Step 7: Cobalt-precorrin 5A <=> Cobalt-precorrin 5B. Cobalt-precorrin 5A + H2O <=> Cobalt-precorrin 5B + Acetaldehyde (R07772, EC 3.7.1.12). Catalysed by cobalt-precorrin 5A hydrolase: AF_0725.
Step 8: Cobalt-precorrin 5B <=> Cobalt-precorrin 6. Cobalt-precorrin 5B + S-Adenosyl-L-methionine <=> Cobalt-precorrin 6 + S-Adenosyl-L-homocysteine (R07773, EC 2.1.1.195). Catalysed by cobalt-precorrin-5B (C1)-methyltransferase: AF_0723.
Step 9: Cobalt-precorrin 6 <=> Cobalt-dihydro-precorrin 6. Reaction R05812. No gene is listed for this step.
Step 10: Cobalt-dihydro-precorrin 6 <=> Cobalt-precorrin 7. Cobalt-dihydro-precorrin 6 + S-Adenosyl-L-methionine <=> Cobalt-precorrin 7 + S-Adenosyl-L-homocysteine + CO2 (R07774, EC 2.1.1.196). Catalysed by cobalt-precorrin-6B (C15)-methyltransferase: AF_0732.
Step 11: Cobalt-precorrin 7 <=> Cobalt-precorrin 8. Cobalt-precorrin 7 + S-Adenosyl-L-methionine <=> Cobalt-precorrin 8 + S-Adenosyl-L-homocysteine (R07775, EC 2.1.1.289). Catalysed by cobalt-precorrin-7 (C5)-methyltransferase: AF_0722.
Step 12: Cobalt-precorrin 8 <=> Cobyrinate. Reaction R05814. No gene is listed for this step.
Step 13: Cobyrinate <=> Cob(II)yrinate a,c diamide. Cobyrinate + 2 L-Glutamine + 2 ATP + 2 H2O <=> Cob(II)yrinate a,c diamide + 2 L-Glutamate + 2 ADP + 2 Orthophosphate (R05815, EC 6.3.5.11). Catalysed by cobyrinic acid a,c-diamide synthase: AF_2229.

De novo purine biosynthesis, PRPP + glutamine => IMP (module M00048, partly present):
Step 1: 5-Phospho-alpha-D-ribose 1-diphosphate + L-Glutamine <=> 5-Phosphoribosylamine. 5-Phosphoribosylamine + Diphosphate + L-Glutamate <=> L-Glutamine + 5-Phospho-alpha-D-ribose 1-diphosphate + H2O (R01072, EC 2.4.2.14). Catalysed by amidophosphoribosyltransferase: AF_0873.
Step 2: 5-Phosphoribosylamine <=> 5'-Phosphoribosylglycinamide. ATP + 5-Phosphoribosylamine + Glycine <=> ADP + Orthophosphate + 5'-Phosphoribosylglycinamide (R04144, EC 6.3.4.13). Catalysed by phosphoribosylamine---glycine ligase: AF_1157.
Step 3: 5'-Phosphoribosylglycinamide <=> 5'-Phosphoribosyl-N-formylglycinamide. Reaction R04325 or R06974. No gene is listed for this step.
Step 4: 5'-Phosphoribosyl-N-formylglycinamide <=> 2-(Formamido)-N1-(5'-phosphoribosyl)acetamidine. ATP + 5'-Phosphoribosyl-N-formylglycinamide + L-Glutamine + H2O <=> ADP + Orthophosphate + 2-(Formamido)-N1-(5'-phosphoribosyl)acetamidine + L-Glutamate (R04463, EC 6.3.5.3). Catalysed by phosphoribosylformylglycinamidine synthase subunit PurS: AF_1941; phosphoribosylformylglycinamidine synthase subunit PurQ / glutaminase: AF_1260; phosphoribosylformylglycinamidine synthase subunit PurL: AF_1940.
Step 5: 2-(Formamido)-N1-(5'-phosphoribosyl)acetamidine <=> Aminoimidazole ribotide. ATP + 2-(Formamido)-N1-(5'-phosphoribosyl)acetamidine <=> ADP + Orthophosphate + Aminoimidazole ribotide (R04208, EC 6.3.3.1). Catalysed by phosphoribosylformylglycinamidine cyclo-ligase: AF_1693.
Step 6: Aminoimidazole ribotide <=> 5-Carboxyamino-1-(5-phospho-D-ribosyl)imidazole. Reaction R07404. No gene is listed for this step.
Step 7: 5-Carboxyamino-1-(5-phospho-D-ribosyl)imidazole <=> 1-(5-Phospho-D-ribosyl)-5-amino-4-imidazolecarboxylate (R07405, EC 5.4.99.18). Catalysed by 5-(carboxyamino)imidazole ribonucleotide mutase: AF_1271.
Step 8: 1-(5-Phospho-D-ribosyl)-5-amino-4-imidazolecarboxylate <=> 1-(5'-Phosphoribosyl)-5-amino-4-(N-succinocarboxamide)-imidazole. ATP + 1-(5-Phospho-D-ribosyl)-5-amino-4-imidazolecarboxylate + L-Aspartate <=> ADP + Orthophosphate + 1-(5'-Phosphoribosyl)-5-amino-4-(N-succinocarboxamide)-imidazole (R04591, EC 6.3.2.6). Catalysed by phosphoribosylaminoimidazole-succinocarboxamide synthase: AF_1272.
Step 9: 1-(5'-Phosphoribosyl)-5-amino-4-(N-succinocarboxamide)-imidazole <=> 1-(5'-Phosphoribosyl)-5-amino-4-imidazolecarboxamide. 1-(5'-Phosphoribosyl)-5-amino-4-(N-succinocarboxamide)-imidazole <=> Fumarate + 1-(5'-Phosphoribosyl)-5-amino-4-imidazolecarboxamide (R04559, EC 4.3.2.2). Catalysed by adenylosuccinate lyase: AF_2242.
Step 10: 1-(5'-Phosphoribosyl)-5-amino-4-imidazolecarboxamide <=> 1-(5'-Phosphoribosyl)-5-formamido-4-imidazolecarboxamide. 10-Formyltetrahydrofolate + 1-(5'-Phosphoribosyl)-5-amino-4-imidazolecarboxamide <=> Tetrahydrofolate + 1-(5'-Phosphoribosyl)-5-formamido-4-imidazolecarboxamide (R04560, EC 2.1.2.3). Catalysed by phosphoribosylaminoimidazolecarboxamide formyltransferase / IMP cyclohydrolase: AF_1811. Alternatively: Formate + ATP + 1-(5'-Phosphoribosyl)-5-amino-4-imidazolecarboxamide <=> ADP + Orthophosphate + 1-(5'-Phosphoribosyl)-5-formamido-4-imidazolecarboxamide (R06975, EC 6.3.4.23). Catalysed by 5-formaminoimidazole-4-carboxamide-1-(beta)-D-ribofuranosyl 5'-monophosphate synthetase: AF_0113, AF_0256.
Step 11: 1-(5'-Phosphoribosyl)-5-formamido-4-imidazolecarboxamide <=> IMP. IMP + H2O <=> 1-(5'-Phosphoribosyl)-5-formamido-4-imidazolecarboxamide (R01127, EC 3.5.4.10). Catalysed by phosphoribosylaminoimidazolecarboxamide formyltransferase / IMP cyclohydrolase: AF_1811.

Reductive citrate cycle (Arnon-Buchanan cycle) (module M00173, partly present):
Step 1: Acetyl-CoA <=> Pyruvate. Reaction R01196 (AF_1701, AF_2053, AF_1702, AF_2052, AF_1700, AF_2054, AF_1699, AF_2055, AF_0469, AF_0749, AF_0468, AF_0750), as in step 1 of module M00374.
Step 2: Pyruvate <=> Phosphoenolpyruvate. Reaction R00199 (AF_0710), as in step 2 of module M00374.
Step 3: Phosphoenolpyruvate <=> Oxaloacetate. Reaction R00345 (AF_1486), as in step 3 of module M00374.
  Alternative to steps 2-3: Pyruvate <=> Oxaloacetate. ATP + Pyruvate + HCO3- <=> ADP + Orthophosphate + Oxaloacetate (R00344, EC 6.4.1.1). Catalysed by pyruvate carboxylase subunit A: AF_0220; pyruvate carboxylase subunit B: AF_1252.
Step 4: Oxaloacetate <=> (S)-Malate. Reaction R00342 (AF_0855), as in step 7 of module M00011.
Step 5: (S)-Malate <=> Fumarate. Reaction R01082 (AF_1099, AF_1098), as in step 6 of module M00011.
Step 6: Fumarate <=> Succinate. Reaction R02164 (AF_0681, AF_0682, AF_0683, AF_0684), as in step 5 of module M00011.
Step 7: Succinate <=> Succinyl-CoA. Reaction R00405 (AF_1539, AF_2185, AF_1540, AF_2186), as in step 4 of module M00011.
Step 8: Succinyl-CoA <=> 2-Oxoglutarate. Reaction R01197 (AF_0469, AF_0749, AF_0468, AF_0750, AF_0470, AF_0471), as in the alternative to steps 1-2 of module M00011.
Step 9: 2-Oxoglutarate <=> Isocitrate. Isocitrate + NADP+ <=> 2-Oxoglutarate + CO2 + NADPH + H+ (R00267, EC 1.1.1.42). Catalysed by isocitrate dehydrogenase: AF_0647.
Step 10: Isocitrate <=> cis-Aconitate. Reaction R01900. No gene is listed for this step.
Step 11: cis-Aconitate <=> Citrate. Reaction R01325. No gene is listed for this step.
Step 12: Citrate <=> (3S)-Citryl-CoA. Reaction R01322. No gene is listed for this step.
Step 13: (3S)-Citryl-CoA <=> Oxaloacetate + Acetyl-CoA. Reaction R00354. No gene is listed for this step.

Methanogenesis, CO2 => methane (module M00567, partly present):
Step 1: CO2 <=> Formylmethanofuran. Formylmethanofuran + 2 Oxidized ferredoxin + H2O <=> Methanofuran + 2 Reduced ferredoxin + CO2 + 2 H+ (R03015, EC 1.2.7.12). Catalysed by formylmethanofuran dehydrogenase subunit A: AF_1930; formylmethanofuran dehydrogenase subunit B: AF_1650, AF_1929; formylmethanofuran dehydrogenase subunit C: AF_1931; formylmethanofuran dehydrogenase subunit D: AF_1651, AF_1928; 4Fe-4S ferredoxin: AF_1644; 4Fe-4S ferredoxin: AF_1649.
Step 2: Formylmethanofuran <=> 5-Formyl-5,6,7,8-tetrahydromethanopterin. Formylmethanofuran + 5,6,7,8-Tetrahydromethanopterin <=> Methanofuran + 5-Formyl-5,6,7,8-tetrahydromethanopterin (R03390, EC 2.3.1.101). Catalysed by formylmethanofuran--tetrahydromethanopterin N-formyltransferase: AF_2073, AF_2207.
Step 3: 5-Formyl-5,6,7,8-tetrahydromethanopterin <=> 5,10-Methenyltetrahydromethanopterin. 5,10-Methenyltetrahydromethanopterin + H2O <=> 5-Formyl-5,6,7,8-tetrahydromethanopterin + H+ (R03464, EC 3.5.4.27). Catalysed by methenyltetrahydromethanopterin cyclohydrolase: AF_1935.
Step 4: 5,10-Methenyltetrahydromethanopterin <=> 5,10-Methylenetetrahydromethanopterin. 5,10-Methylenetetrahydromethanopterin + Coenzyme F420 + H+ <=> 5,10-Methenyltetrahydromethanopterin + Reduced coenzyme F420 (R04456, EC 1.5.98.1). Catalysed by methylenetetrahydromethanopterin dehydrogenase: AF_0714.
Step 5: 5,10-Methylenetetrahydromethanopterin <=> 5-Methyl-5,6,7,8-tetrahydromethanopterin. 5,10-Methylenetetrahydromethanopterin + Reduced coenzyme F420 <=> 5-Methyl-5,6,7,8-tetrahydromethanopterin + Coenzyme F420 (R04464, EC 1.5.98.2). Catalysed by 5,10-methylenetetrahydromethanopterin reductase: AF_1066.
Step 6: 5-Methyl-5,6,7,8-tetrahydromethanopterin + Coenzyme M => 2-(Methylthio)ethanesulfonate. Reaction R04347. No gene is listed for this step.
Step 7: 2-(Methylthio)ethanesulfonate + Coenzyme B <=> Methane + Coenzyme M 7-mercaptoheptanoylthreonine-phosphate heterodisulfide. Reaction R04541. No gene is listed for this step.
Step 8: Coenzyme M 7-mercaptoheptanoylthreonine-phosphate heterodisulfide <=> Coenzyme B + Coenzyme M. Coenzyme B + Coenzyme M + 2 Oxidized ferredoxin <=> Coenzyme M 7-mercaptoheptanoylthreonine-phosphate heterodisulfide + 2 Reduced ferredoxin + 2 H+ (R11931, EC 1.8.7.3). Catalysed by heterodisulfide reductase subunit A2: AF_1238, AF_1377; heterodisulfide reductase subunit B2: AF_0271, AF_1375; heterodisulfide reductase subunit C2: AF_1376. Alternatively: Coenzyme M 7-mercaptoheptanoylthreonine-phosphate heterodisulfide + Dihydromethanophenazine <=> Coenzyme B + Coenzyme M + Methanophenazine (R04540, EC 1.8.98.1). Catalysed by heterodisulfide reductase subunit D: AF_0506. Alternatively: Coenzyme B + Coenzyme M + 2 Coenzyme F420 + 2 Reduced ferredoxin + 2 H+ <=> Coenzyme M 7-mercaptoheptanoylthreonine-phosphate heterodisulfide + 2 Reduced coenzyme F420 + 2 Oxidized ferredoxin (R11928, EC 1.8.98.4). Catalysed by heterodisulfide reductase subunit A2: AF_1238, AF_1377; heterodisulfide reductase subunit B2: AF_0271, AF_1375; heterodisulfide reductase subunit C2: AF_1376. Alternatively: Coenzyme B + Coenzyme M + 2 Reduced ferredoxin + 2 H+ <=> Coenzyme M 7-mercaptoheptanoylthreonine-phosphate heterodisulfide + 2 Oxidized ferredoxin + 2 Hydrogen (R11943, EC 1.8.98.5). Catalysed by heterodisulfide reductase subunit A2: AF_1238, AF_1377; heterodisulfide reductase subunit B2: AF_0271, AF_1375; heterodisulfide reductase subunit C2: AF_1376; F420-non-reducing hydrogenase large subunit: AF_1372; F420-non-reducing hydrogenase iron-sulfur subunit: AF_1374; F420-non-reducing hydrogenase small subunit: AF_1373. Alternatively: Coenzyme B + Coenzyme M + 2 Reduced ferredoxin + 2 CO2 + 2 H+ <=> Coenzyme M 7-mercaptoheptanoylthreonine-phosphate heterodisulfide + 2 Oxidized ferredoxin + 2 Formate (R11944, EC 1.8.98.6). Catalysed by heterodisulfide reductase subunit A2: AF_1238, AF_1377; heterodisulfide reductase subunit B2: AF_0271, AF_1375; heterodisulfide reductase subunit C2: AF_1376; F420-non-reducing hydrogenase iron-sulfur subunit: AF_1374.

Citrate cycle (TCA cycle, Krebs cycle) (module M00009, partly present):
Step 1: Acetyl-CoA + Oxaloacetate <=> Citrate. Citrate + CoA <=> Acetyl-CoA + H2O + Oxaloacetate (R00351, EC 2.3.3.1, 2.3.3.5). Catalysed by citrate synthase: AF_1340.
Step 2: Citrate <=> Isocitrate. Reaction R01325 then R01900 or R01324. No gene is listed for this step.
Step 3: Isocitrate <=> 2-Oxoglutarate. Isocitrate + NADP+ <=> Oxalosuccinate + NADPH + H+ (R01899, EC 1.1.1.42). Catalysed by isocitrate dehydrogenase: AF_0647. Then: Oxalosuccinate <=> 2-Oxoglutarate + CO2 (R00268, EC 1.1.1.42). Catalysed by isocitrate dehydrogenase: AF_0647. Alternatively: Reaction R00267 (AF_0647), as in step 9 of module M00173.
Step 4: 2-Oxoglutarate + Enzyme N6-(lipoyl)lysine => [Dihydrolipoyllysine-residue succinyltransferase] S-succinyldihydrolipoyllysine. Reaction R00621 then R03316 or R01700. No gene is listed for this step.
Step 5: [Dihydrolipoyllysine-residue succinyltransferase] S-succinyldihydrolipoyllysine => Succinyl-CoA + Enzyme N6-(dihydrolipoyl)lysine. Reaction R02570. No gene is listed for this step.
Step 6: Enzyme N6-(dihydrolipoyl)lysine <=> Enzyme N6-(lipoyl)lysine. Reaction R07618. No gene is listed for this step.
  Alternative to steps 4-5: 2-Oxoglutarate <=> Succinyl-CoA. Reaction R01197 (AF_0469, AF_0749, AF_0468, AF_0750, AF_0470, AF_0471), as in the alternative to steps 1-2 of module M00011.
Step 7: Succinyl-CoA <=> Succinate. Reaction R00405 (AF_1539, AF_2185, AF_1540, AF_2186), as in step 4 of module M00011.
Step 8: Succinate <=> Fumarate. Reaction R02164 (AF_0681, AF_0682, AF_0683, AF_0684), as in step 5 of module M00011.
Step 9: Fumarate <=> (S)-Malate. Reaction R01082 (AF_1099, AF_1098), as in step 6 of module M00011.
Step 10: (S)-Malate <=> Oxaloacetate. Reaction R00342 (AF_0855), as in step 7 of module M00011.

Lysine biosynthesis, succinyl-DAP pathway, aspartate => lysine (module M00016, partly present):
Step 1: L-Aspartate <=> 4-Phospho-L-aspartate. Reaction R00480 (AF_0700), as in step 1 of module M00527.
Step 2: 4-Phospho-L-aspartate <=> L-Aspartate 4-semialdehyde. Reaction R02291 (AF_1506), as in step 2 of module M00527.
Step 3: L-Aspartate 4-semialdehyde <=> (2S,4S)-4-Hydroxy-2,3,4,5-tetrahydrodipicolinate. Reaction R10147 (AF_0910), as in step 3 of module M00527.
Step 4: (2S,4S)-4-Hydroxy-2,3,4,5-tetrahydrodipicolinate <=> 2,3,4,5-Tetrahydrodipicolinate. Reaction R04198 (AF_0909), as in step 4 of module M00527. Alternatively: Reaction R04199 (AF_0909), as in step 4 of module M00527.
Step 5: 2,3,4,5-Tetrahydrodipicolinate <=> N-Succinyl-2-L-amino-6-oxoheptanedioate. Reaction R04365. No gene is listed for this step.
Step 6: N-Succinyl-2-L-amino-6-oxoheptanedioate <=> N-Succinyl-LL-2,6-diaminoheptanedioate. N-Succinyl-LL-2,6-diaminoheptanedioate + 2-Oxoglutarate <=> N-Succinyl-2-L-amino-6-oxoheptanedioate + L-Glutamate (R04475, EC 2.6.1.17). Catalysed by acetylornithine/N-succinyldiaminopimelate aminotransferase: AF_0080.
Step 7: N-Succinyl-LL-2,6-diaminoheptanedioate <=> LL-2,6-Diaminoheptanedioate. N-Succinyl-LL-2,6-diaminoheptanedioate + H2O <=> Succinate + LL-2,6-Diaminoheptanedioate (R02734, EC 3.5.1.18). Catalysed by succinyl-diaminopimelate desuccinylase: AF_0051, AF_0904.
Step 8: LL-2,6-Diaminoheptanedioate <=> meso-2,6-Diaminoheptanedioate. Reaction R02735 (AF_0747), as in step 6 of module M00527.
Step 9: meso-2,6-Diaminoheptanedioate <=> L-Lysine. Reaction R00451 (AF_0800), as in step 7 of module M00527.

Histidine biosynthesis, PRPP => histidine (module M00026, partly present):
Step 1: 5-Phospho-alpha-D-ribose 1-diphosphate <=> 1-(5-Phospho-D-ribosyl)-ATP. 1-(5-Phospho-D-ribosyl)-ATP + Diphosphate <=> ATP + 5-Phospho-alpha-D-ribose 1-diphosphate (R01071, EC 2.4.2.17). Catalysed by ATP phosphoribosyltransferase: AF_0590.
Step 2: 1-(5-Phospho-D-ribosyl)-ATP <=> Phosphoribosyl-AMP. Reaction R04035. No gene is listed for this step.
Step 3: Phosphoribosyl-AMP <=> 5-(5-Phospho-D-ribosylaminoformimino)-1-(5-phosphoribosyl)-imidazole-4-carboxamide. Phosphoribosyl-AMP + H2O <=> 5-(5-Phospho-D-ribosylaminoformimino)-1-(5-phosphoribosyl)-imidazole-4-carboxamide (R04037, EC 3.5.4.19). Catalysed by phosphoribosyl-AMP cyclohydrolase: AF_1950.
Step 4: 5-(5-Phospho-D-ribosylaminoformimino)-1-(5-phosphoribosyl)-imidazole-4-carboxamide <=> N-(5'-Phospho-D-1'-ribulosylformimino)-5-amino-1-(5''-phospho-D-ribosyl)-4-imidazolecarboxamide (R04640, EC 5.3.1.16). Catalysed by phosphoribosylformimino-5-aminoimidazole carboxamide ribotide isomerase: AF_0713, AF_0986.
Step 5: N-(5'-Phospho-D-1'-ribulosylformimino)-5-amino-1-(5''-phospho-D-ribosyl)-4-imidazolecarboxamide <=> D-erythro-1-(Imidazol-4-yl)glycerol 3-phosphate. N-(5'-Phospho-D-1'-ribulosylformimino)-5-amino-1-(5''-phospho-D-ribosyl)-4-imidazolecarboxamide + L-Glutamine <=> D-erythro-1-(Imidazol-4-yl)glycerol 3-phosphate + 1-(5'-Phosphoribosyl)-5-amino-4-imidazolecarboxamide + L-Glutamate (R04558, EC 4.3.2.10). Catalysed by imidazole glycerol-phosphate synthase subunit HisF: AF_0819; imidazole glycerol-phosphate synthase subunit HisH: AF_2265.
Step 6: D-erythro-1-(Imidazol-4-yl)glycerol 3-phosphate <=> 3-(Imidazol-4-yl)-2-oxopropyl phosphate. D-erythro-1-(Imidazol-4-yl)glycerol 3-phosphate <=> 3-(Imidazol-4-yl)-2-oxopropyl phosphate + H2O (R03457, EC 4.2.1.19). Catalysed by imidazoleglycerol-phosphate dehydratase: AF_0985.
Step 7: 3-(Imidazol-4-yl)-2-oxopropyl phosphate <=> L-Histidinol phosphate. L-Histidinol phosphate + 2-Oxoglutarate <=> 3-(Imidazol-4-yl)-2-oxopropyl phosphate + L-Glutamate (R03243, EC 2.6.1.9). Catalysed by histidinol-phosphate aminotransferase: AF_2002, AF_2024.
Step 8: L-Histidinol phosphate <=> L-Histidinol. Reaction R03013. No gene is listed for this step.
Step 9: L-Histidinol <=> L-Histidinal. L-Histidinol + NAD+ <=> L-Histidinal + NADH + H+ (R03012, EC 1.1.1.23). Catalysed by histidinol dehydrogenase: AF_0212.
Step 10: L-Histidinal <=> L-Histidine. L-Histidinal + H2O + NAD+ <=> L-Histidine + NADH + H+ (R01163, EC 1.1.1.23). Catalysed by histidinol dehydrogenase: AF_0212.

Deoxyribonucleotide biosynthesis, ADP/GDP/CDP/UDP => dATP/dGTP/dCTP/dUTP (module M00053, partly present):
Step 1: ADP <=> dADP. dADP + Thioredoxin disulfide + H2O <=> Thioredoxin + ADP (R02017, EC 1.17.4.1). Catalysed by ribonucleoside-diphosphate reductase alpha chain: AF_1664.
Step 2: dADP <=> dATP. ATP + dADP <=> ADP + dATP (R01137, EC 2.7.4.6). Catalysed by nucleoside-diphosphate kinase: AF_0767.
Step 3: New starting compound: GDP <=> dGDP. dGDP + Thioredoxin disulfide + H2O <=> GDP + Thioredoxin (R02019, EC 1.17.4.1). Catalysed by ribonucleoside-diphosphate reductase alpha chain: AF_1664.
Step 4: dGDP <=> dGTP. ATP + dGDP <=> ADP + dGTP (R01857, EC 2.7.4.6). Catalysed by nucleoside-diphosphate kinase: AF_0767.
Step 5: New starting compound: CDP <=> dCDP. dCDP + Thioredoxin disulfide + H2O <=> Thioredoxin + CDP (R02024, EC 1.17.4.1). Catalysed by ribonucleoside-diphosphate reductase alpha chain: AF_1664.
Step 6: dCDP <=> dCTP. ATP + dCDP <=> ADP + dCTP (R02326, EC 2.7.4.6). Catalysed by nucleoside-diphosphate kinase: AF_0767.
Step 7: New starting compound: UDP <=> dUDP. dUDP + Thioredoxin disulfide + H2O <=> Thioredoxin + UDP (R02018, EC 1.17.4.1). Catalysed by ribonucleoside-diphosphate reductase alpha chain: AF_1664.
Step 8: dUDP <=> dUTP. ATP + dUDP <=> ADP + dUTP (R02331, EC 2.7.4.6). Catalysed by nucleoside-diphosphate kinase: AF_0767.

Gluconeogenesis, oxaloacetate => fructose-6P (module M00003, partly present):
Step 1: Oxaloacetate <=> Phosphoenolpyruvate. Reaction R00431 or R00726 or R00341. No gene is listed for this step.
Step 2: Phosphoenolpyruvate <=> 2-Phospho-D-glycerate. 2-Phospho-D-glycerate <=> Phosphoenolpyruvate + H2O (R00658, EC 4.2.1.11). Catalysed by enolase 1/2/3: AF_1132.
Step 3: 2-Phospho-D-glycerate <=> 3-Phospho-D-glycerate (R01518, EC 5.4.2.12). Catalysed by 2,3-bisphosphoglycerate-independent phosphoglycerate mutase: AF_1425, AF_1751.
Step 4: 3-Phospho-D-glycerate <=> 3-Phospho-D-glyceroyl phosphate. ATP + 3-Phospho-D-glycerate <=> ADP + 3-Phospho-D-glyceroyl phosphate (R01512, EC 2.7.2.3). Catalysed by phosphoglycerate kinase: AF_1146.
Step 5: 3-Phospho-D-glyceroyl phosphate <=> D-Glyceraldehyde 3-phosphate. D-Glyceraldehyde 3-phosphate + Orthophosphate + NAD+ <=> 3-Phospho-D-glyceroyl phosphate + NADH + H+ (R01061, EC 1.2.1.59). Catalysed by glyceraldehyde-3-phosphate dehydrogenase (NAD(P)+) (phosphorylating): AF_1732. Alternatively: D-Glyceraldehyde 3-phosphate + Orthophosphate + NADP+ <=> 3-Phospho-D-glyceroyl phosphate + NADPH + H+ (R01063, EC 1.2.1.59). Catalysed by glyceraldehyde-3-phosphate dehydrogenase (NAD(P)+) (phosphorylating): AF_1732.
Step 6: D-Glyceraldehyde 3-phosphate <=> Glycerone phosphate (R01015, EC 5.3.1.1). Catalysed by triosephosphate isomerase (TIM): AF_1304.
Step 7: Glycerone phosphate + D-Glyceraldehyde 3-phosphate <=> D-Fructose 1,6-bisphosphate. D-Fructose 1,6-bisphosphate <=> Glycerone phosphate + D-Glyceraldehyde 3-phosphate (R01068, EC 4.1.2.13). Catalysed by fructose 1,6-bisphosphate aldolase/phosphatase: AF_1442; fructose-bisphosphate aldolase, class I: AF_0230; fructose-bisphosphate aldolase / 2-amino-3,7-dideoxy-D-threo-hept-6-ulosonate synthase: AF_0108.
Step 8: D-Fructose 1,6-bisphosphate <=> D-Fructose 6-phosphate. D-Fructose 1,6-bisphosphate + H2O <=> D-Fructose 6-phosphate + Orthophosphate (R00762, EC 3.1.3.11). Catalysed by fructose 1,6-bisphosphate aldolase/phosphatase: AF_1442.

Siroheme biosynthesis, glutamyl-tRNA => siroheme (module M00846, partly present):
Step 1: L-Glutamyl-tRNA(Glu) <=> (S)-4-Amino-5-oxopentanoate. L-Glutamyl-tRNA(Glu) + NADPH + H+ <=> (S)-4-Amino-5-oxopentanoate + tRNA(Glu) + NADP+ (R04109, EC 1.2.1.70). Catalysed by glutamyl-tRNA reductase: AF_1975.
Step 2: (S)-4-Amino-5-oxopentanoate <=> 5-Aminolevulinate. 5-Aminolevulinate <=> (S)-4-Amino-5-oxopentanoate (R02272, EC 5.4.3.8). Catalysed by glutamate-1-semialdehyde 2,1-aminomutase: AF_1241.
Step 3: 5-Aminolevulinate <=> Porphobilinogen. 2 5-Aminolevulinate <=> Porphobilinogen + 2 H2O (R00036, EC 4.2.1.24). Catalysed by porphobilinogen synthase: AF_1974.
Step 4: Porphobilinogen <=> Hydroxymethylbilane. 4 Porphobilinogen + H2O <=> Hydroxymethylbilane + 4 Ammonia (R00084, EC 2.5.1.61). Catalysed by hydroxymethylbilane synthase: AF_1242.
Step 5: Hydroxymethylbilane <=> Uroporphyrinogen III. Hydroxymethylbilane <=> Uroporphyrinogen III + H2O (R03165, EC 4.2.1.75). Catalysed by uroporphyrinogen-III synthase: AF_0116.
Step 6: Uroporphyrinogen III <=> Precorrin 2. Reaction R03194 (AF_0422, AF_1243), as in step 1 of module M00924.
Step 7: Precorrin 2 <=> Sirohydrochlorin. Reaction R03947 (AF_1592), as in step 2 of module M00924.
Step 8: Sirohydrochlorin <=> Siroheme. Reaction R02864. No gene is listed for this step.

Coenzyme A biosynthesis, archaea, 2-oxoisovalerate => 4-phosphopantoate => CoA (module M00914, partly present):
Step 1: 3-Methyl-2-oxobutanoic acid <=> 2-Dehydropantoate. Reaction R01226. No gene is listed for this step.
Step 2: 2-Dehydropantoate <=> (R)-Pantoate. (R)-Pantoate + NADP+ <=> 2-Dehydropantoate + NADPH + H+ (R02472, EC 1.1.1.169). Catalysed by 2-dehydropantoate 2-reductase: AF_1695.
Step 3: (R)-Pantoate <=> (R)-4-Phosphopantoate. ATP + (R)-Pantoate <=> ADP + (R)-4-Phosphopantoate (R09378, EC 2.7.1.169). Catalysed by pantoate kinase: AF_1646.
Step 4: (R)-4-Phosphopantoate <=> D-4'-Phosphopantothenate. ATP + (R)-4-Phosphopantoate + beta-Alanine <=> AMP + Diphosphate + D-4'-Phosphopantothenate (R09379, EC 6.3.2.36). Catalysed by 4-phosphopantoate---beta-alanine ligase: AF_0927.
Step 5: D-4'-Phosphopantothenate <=> (R)-4'-Phosphopantothenoyl-L-cysteine. CTP + D-4'-Phosphopantothenate + L-Cysteine <=> CMP + Diphosphate + (R)-4'-Phosphopantothenoyl-L-cysteine (R04231, EC 6.3.2.5). Catalysed by phosphopantothenoylcysteine decarboxylase / phosphopantothenate---cysteine ligase: AF_1645.
Step 6: (R)-4'-Phosphopantothenoyl-L-cysteine <=> Pantetheine 4'-phosphate. (R)-4'-Phosphopantothenoyl-L-cysteine <=> Pantetheine 4'-phosphate + CO2 (R03269, EC 4.1.1.36). Catalysed by phosphopantothenoylcysteine decarboxylase / phosphopantothenate---cysteine ligase: AF_1645.
